Nicotinate and nicotinamide metabolism in Enterococcus faecalis DENG1
Subsystem of 1287066.3 (emmamglass/PATHGENN), a genome-scale metabolic model of Enterococcus faecalis DENG1. It holds 18 reactions and 21 genes.
The model file names no subsystems; reactions are grouped by the subsystem or pathway that their identifiers have in BiGG, VMH, KEGG or MetaCyc, so a group may be only a fragment of its pathway.
Identifiers like efa:EF2670 are KEGG genes, often of other species, which seem to stand in for this genome's matching genes.

1. Rxnbwi-19.X (rxn38696_c), EC 2.7.1.23
   ATP + NAD <-> NADP + ADP + H+  (cytosol)
   Genes: efa:EF2670

2. NAD diphosphatase (rxn38181_c), EC 3.6.1.22, 3.6.1.9
   H2O + NAD -> AMP + 2 H+ + Nicotinamide ribonucleotide  (cytosol)
   Genes: mme:Marme_0654

3. Atp:Nicotinamide-Nucleotide Adenylyltransferase, Nucleus (rxn35311_c), EC 2.7.7.1, 2.7.7.18
   Nicotinamide ribonucleotide + ATP <-> NAD + PPi  (cytosol)
   Genes: smf:Smon_0517 or cpro:CPRO_05830 or efa:EF2871 or mul:MUL_3692

4. ATP:N-ribosylnicotinamide 5'-phosphotransferase (rxn01671_c), EC 2.7.1.22
   ATP + N-Ribosylnicotinamide <-> ADP + H+ + Nicotinamide ribonucleotide  (cytosol)
   Genes: smf:Smon_0517

5. Nicotinamide ribonucleotide phosphohydrolase (rxn30860_c), EC 3.1.3.5
   H2O + Nicotinamide ribonucleotide <-> Phosphate + N-Ribosylnicotinamide  (cytosol)
   Genes: pbd:PBOR_07540 or bana:BARAN1_0251 or gwc:GWCH70_2912 or pste:PSTEL_07250

6. N-ribosylnicotinamide ribohydrolase (rxn15165_c), EC 3.2.2.-, 3.2.2.1
   N-Ribosylnicotinamide + H2O -> beta-D-Ribofuranose + H+ + Nicotinamide  (cytosol)
   Genes: efl:EF62_2755 or ppe:PEPE_0161

7. Nicotinamidase (rxn38280_c), EC 3.5.1.19, 3.5.1.4
   Nicotinamide + H2O <-> Niacin + NH3  (cytosol)
   Genes: phy:AJ81_03010 or tep:TepRe1_1603

8. Nicotinate D-ribonucleoside:orthophosphate ribosyltransferase (rxn01647_c), EC 2.4.2.1
   Nicotinate D-ribonucleoside + Phosphate <-> H+ + Niacin + Ribose 1-phosphate  (cytosol)
   Genes: efl:EF62_0561 or efa:EF0186

9. Nicotinate Phosphoribosyltransferase (rxn31946_c), EC 2.4.2.11
   PPi + Nicotinate ribonucleotide <-> PRPP + Niacin  (cytosol)
   Genes: efa:EF2626 or aaxa:NCTC10138_01451

10. N-Ribosylnicotinamide:orthophosphate ribosyltransferase (rxn01646_c), EC 2.4.2.1
   Phosphate + N-Ribosylnicotinamide <-> H+ + Nicotinamide + Ribose 1-phosphate  (cytosol)
   Genes: efl:EF62_0561 or efa:EF0186

11. Nicotinamide-D-ribonucleotide amidohydrolase (rxn01669_c), EC 3.5.1.42
   H2O + Nicotinamide ribonucleotide <-> NH3 + Nicotinate ribonucleotide  (cytosol)
   Genes: efl:EF62_0243

12. Atp:Nicotinamide-Nucleotide Adenylyltransferase, Nucleus (rxn35310_c), EC 2.7.7.1, 2.7.7.18
   Nicotinate ribonucleotide + ATP -> Deamido-NAD + PPi  (cytosol)
   Genes: smf:Smon_0517 or cpro:CPRO_05830 or efa:EF2871 or mul:MUL_3692

13. Deamino-NAD+ nucleotidohydrolase (rxn02154_c), EC 3.6.1.22, 3.6.1.9
   H2O + Deamido-NAD <-> AMP + 2 H+ + Nicotinate ribonucleotide  (cytosol)
   Genes: mme:Marme_0654

14. Nicotinate D-ribonucleotide phosphohydrolase (rxn02400_c), EC 3.1.3.5
   H2O + Nicotinate ribonucleotide -> Nicotinate D-ribonucleoside + Phosphate  (cytosol)
   Genes: pbd:PBOR_07540 or bana:BARAN1_0251 or gwc:GWCH70_2912 or pste:PSTEL_07250

15. Nicotinate-Nucleotide:Pyrophosphate Phosphoribosyltransferase (Carboxylating) (rxn02402_c), EC 2.4.2.19
   CO2 + PPi + Nicotinate ribonucleotide -> H+ + PRPP + Quinolinate  (cytosol)

16. Glycerone Phosphate:Iminosuccinate Alkyltransferase (Cyclizing) (rxn02988_c), EC 2.5.1.72
   2 H2O + Phosphate + H+ + Quinolinate -> Glycerone-phosphate + Iminoaspartate  (cytosol)

17. Quinolinate Synthase (rxn20661_c), EC 2.5.1.72
   Iminoaspartate + Glycerone-phosphate -> Quinolinate + 2 H2O + Phosphate + H+  (cytosol)
   Genes: saga:M5M_19155

18. Nad(+) Synthetase (rxn32216_c), EC 6.3.1.5, 6.3.5.1
   ATP + NH3 + Deamido-NAD -> NAD + PPi + AMP + 2 H+  (cytosol)
   Genes: efa:EF2625

Genes: phy:AJ81_03010, tep:TepRe1_1603, efl:EF62_2755, ppe:PEPE_0161, smf:Smon_0517, cpro:CPRO_05830, efa:EF2871, mul:MUL_3692, pbd:PBOR_07540, bana:BARAN1_0251, gwc:GWCH70_2912, pste:PSTEL_07250, efa:EF2670, efl:EF62_0561, efa:EF0186, mme:Marme_0654, efl:EF62_0243, efa:EF2626, aaxa:NCTC10138_01451, saga:M5M_19155, efa:EF2625